One subsystem of 2702.528 (emmamglass/bacterialvaginosis_interactions), a genome-scale metabolic model of Gardnerella vaginalis: 43 reactions and 42 genes.
The model file names no subsystems; reactions are grouped by the subsystem or pathway that their identifiers have in BiGG, VMH, KEGG or MetaCyc, so a group may be only a fragment of its pathway.
The model names genes by KEGG entries, such as lor:AYI71_15225. These are probably homologs, not this organism's own genes.

reaction | equation | compartment | EC | gene rule | PMID
P1,P4-Bis(5'-Uridyl)-Tetraphosphate Uridylohydrolase | UppppU + H2O => UTP + H+ + UMP | cytosol | 3.6.1.17 | lor:AYI71_15225 | -
CTP synthase | H2O + ATP + L-Glutamine + UTP => ADP + Phosphate + L-Glutamate + CTP + 2 H+ | cytosol | 6.3.4.2 | lre:Lreu_0230 | -
ATP:CDP phosphotransferase | ATP + CDP <=> ADP + CTP | cytosol | 2.7.4.6 | lor:AYI71_00865 | -
Utp:Ammonia Ligase (Adp-Forming) | ATP + NH3 + UTP => ADP + Phosphate + CTP + 2 H+ | cytosol | 6.3.4.2 | lre:Lreu_0230 | -
ATP:UDP phosphotransferase | ATP + UDP <=> ADP + UTP | cytosol | 2.7.4.6 | lor:AYI71_00865 | -
Ump Kinase | ATP + H+ + UMP <=> ADP + UDP | cytosol | 2.7.4.14, 2.7.4.22, 2.7.4.4 | lre:Lreu_0686 or lru:HMPREF0538_22018 | -
Rxnqt-4150 | H2O + UMP => Uridine + Phosphate | cytosol | 3.1.3.5 | bana:BARAN1_0251 or ibu:IB211_02952c | -
Cytidylate Kinase | CMP + ATP + H+ <=> ADP + CDP | cytosol | 2.7.4.14, 2.7.4.25 | lru:HMPREF0538_22018 | -
2'-Deoxycytidine diphosphate:oxidized-thioredoxin 2'-oxidoreductase | CDP + trdrd <=> dCDP + H2O + trdox | cytosol | 1.17.4.1 | jpo:G7058_09485 or gvg:HMPREF0421_21332 or lor:AYI71_04455 or lrt:LRI_1616 | -
Cytidylate Kinase | dCMP + ATP + H+ <=> ADP + dCDP | cytosol | 2.7.4.14, 2.7.4.25 | lru:HMPREF0538_22018 | -
Dcdp Phosphotransferase | ATP + dCDP <=> dCTP + ADP | cytosol | 2.7.4.6 | lor:AYI71_00865 | -
2'-Deoxyuridine 5'-diphosphate:oxidized-thioredoxin | UDP + trdrd <=> dUDP + H2O + trdox | cytosol | 1.17.4.1 | jpo:G7058_09485 or gvg:HMPREF0421_21332 or lor:AYI71_04455 or lrt:LRI_1616 | -
ATP:dUMP phosphotransferase | ATP + H+ + dUMP <=> ADP + dUDP | cytosol | 2.7.4.4, 2.7.4.9 | lrr:N134_01745 | -
Dudp Phosphotransferase | ATP + dUDP <=> ADP + dUTP | cytosol | 2.7.4.6 | lor:AYI71_00865 | -
Dutp Pyrophosphatase | dUTP + H2O => dUMP + PPi + 2 H+ | cytosol | 3.6.1.19, 3.6.1.23 | lre:Lreu_0542 or lmu:LBLM1_02595 or lrr:N134_01585 or ntr:B0W44_04475 or mur:EQY75_08890 | -
ATP:deoxyuridine 5'-phosphotransferase | Deoxyuridine + ATP <=> ADP + H+ + dUMP | cytosol | 2.7.1.21 | lre:Lreu_0451 | -
Dcmp Aminohydrolase | H2O + H+ + dCMP <=> NH3 + dUMP | cytosol | 3.5.4.12 | lre:Lreu_0644 | -
5'-Nucleotidase (Dump) | H2O + dUMP => Phosphate + Deoxyuridine | cytosol | 3.1.3.5 | bana:BARAN1_0251 or ibu:IB211_02952c | -
5,10-Methylenetetrahydrofolate:dUMP C-methyltransferase | 5-10-Methylenetetrahydrofolate + dUMP => dTMP + Dihydrofolate | cytosol | 2.1.1.45 | lor:AYI71_04170 | -
ATP:thymidine 5'-phosphotransferase | Thymidine + ATP <=> dTMP + ADP + H+ | cytosol | 2.7.1.21 | lre:Lreu_0451 | -
5'-nucleotidase (dTMP) | H2O + dTMP => Phosphate + Thymidine | cytosol | 3.1.3.35, 3.1.3.5 | bana:BARAN1_0251 or ibu:IB211_02952c | -
Thymidylate Kinase | ATP + H+ + dTMP <=> dTDP + ADP | cytosol | 2.7.4.12, 2.7.4.13, 2.7.4.9 | lrr:N134_01745 | -
Dtdp Phosphotransferase | ATP + dTDP <=> TTP + ADP | cytosol | 2.7.4.6 | lor:AYI71_00865 | -
Thioredoxin Reductase (Nadph) | NADPH + H+ + trdox <=> NADP + trdrd | cytosol | 1.6.4.5, 1.8.1.9 | cte:CT1512 or lrr:N134_01965 or rha:RHA1_ro08878 or lrt:LRI_0841 or mcht:MCHIJ_41150 or tto:Thethe_00299 | -
5-Methylcytosine aminohydrolase | 5-Methylcytosine + H2O + H+ <=> Thymine + NH3 | cytosol | 3.5.4.1 | plen:EIM92_03360 or lru:HMPREF0538_21437 or sfa:Sfla_2548 | -
CARBPSYN-RXN | H2O + 2 ATP + L-Glutamine + H2CO3 => Carbamoylphosphate + 2 ADP + Phosphate + L-Glutamate + 2 H+ | cytosol | 6.3.5.5 | haxi:HAALTHF_04080n or lrt:LRI_1037 or lrt:LRI_1036 | -
ASPCARBTRANS-RXN | L-Aspartate + Carbamoylphosphate => Phosphate + H+ + N-Carbamoyl-L-aspartate | cytosol | 2.1.3.2 | lor:AYI71_00940 | -
Dihydroorotase | N-Carbamoyl-L-aspartate + H+ <=> S-Dihydroorotate + H2O | cytosol | 3.5.2.3 | lmu:LBLM1_07480 | -
Dihydroorotate Dehydrogenase (Ambiguous) | O2 + S-Dihydroorotate => H2O2 + Orotate | cytosol | 1.3.3.1, 1.3.98.1 | lagl:BEN83_03670 | -
OPRT | PPi + H+ + Orotidylic acid <=> Orotate + PRPP | cytosol | 2.4.2.10 | acou:A5CBH24_14940 or lrt:LRI_1831 | -
UMP diphosphorylase | Uracil + PRPP => PPi + H+ + UMP | cytosol | 2.4.2.9 | lor:AYI71_15855 or lrf:LAR_0068 | -
ODCase | Orotidylic acid + H+ => CO2 + UMP | cytosol | 4.1.1.23 | lmu:LBLM1_10625 | -
Cytidine-5'-Monophosphate Phosphoribohydrolase | H2O + CMP <=> Cytosine + alpha-D-Ribose 5-phosphate | cytosol | 3.2.2.10 | hde:HDEF_0153 | -
Cytosine aminohydrolase | Cytosine + H2O + H+ => NH3 + Uracil | cytosol | 3.5.4.1 | plen:EIM92_03360 or lru:HMPREF0538_21437 or sfa:Sfla_2548 | -
Beta-ureidopropionase | 3-Ureidopropanoate + H2O + 2 H+ => CO2 + NH3 + beta-Alanine | cytosol | 3.5.1.6 | rbn:RBXJA2T_00395 | -
3-Ureidoisobutyrate amidohydrolase | 3-Ureidoisobutyrate + H2O + 2 H+ => L-3-Amino-isobutyrate + CO2 + NH3 | cytosol | 3.5.1.6 | rbn:RBXJA2T_00395 | -
5'-Nucleotidase (Dcmp) | H2O + dCMP => Deoxycytidine + Phosphate | cytosol | 3.1.3.-, 3.1.3.5 | bana:BARAN1_0251 or ibu:IB211_02952c | -
Cytidine-5'-Monophosphate Phosphohydrolase | H2O + CMP => Cytidine + Phosphate | cytosol | 3.1.3.5, 3.1.3.91 | bana:BARAN1_0251 or ibu:IB211_02952c | -
Atp:2'-Deoxy-5-Hydroxymethylcytidine-5'-Diphosphate Phosphotransferase | 2'-Deoxy-5-hydroxymethylcytidine-5'-diphosphate + ATP <=> 2'-Deoxy-5-hydroxymethylcytidine-5'-triphosphate + ADP | cytosol | 2.7.4.6 | lor:AYI71_00865 | -
2',3'-Cyclic UMP 3'-nucleotidohydrolase | 2',3'-Cyclic UMP + H2O <=> 3'-UMP + H+ | cytosol | 3.1.4.16 | ibu:IB211_02952c | -
3'-nucleotidase (3'-UMP) | H2O + 3'-UMP => Phosphate + Uridine | cytosol | 3.1.3.6 | ibu:IB211_02952c | -
2',3'-Cyclic CMP 3'-nucleotidohydrolase | 2',3'-Cyclic CMP + H2O <=> 3'-CMP + H+ | cytosol | 3.1.4.16 | ibu:IB211_02952c | -
3'-nucleotidase (3'-cMP) | H2O + 3'-CMP => Phosphate + Cytidine | cytosol | 3.1.3.6 | ibu:IB211_02952c | -

Genes: lre:Lreu_0542, lmu:LBLM1_02595, lrr:N134_01585, ntr:B0W44_04475, mur:EQY75_08890, lmu:LBLM1_07480, jpo:G7058_09485, gvg:HMPREF0421_21332, lor:AYI71_04455, lrt:LRI_1616, cte:CT1512, lrr:N134_01965, rha:RHA1_ro08878, lrt:LRI_0841, mcht:MCHIJ_41150, tto:Thethe_00299, lor:AYI71_15225, lre:Lreu_0686, lru:HMPREF0538_22018, lor:AYI71_15855, lrf:LAR_0068, lre:Lreu_0451, plen:EIM92_03360, lru:HMPREF0538_21437, sfa:Sfla_2548, haxi:HAALTHF_04080n, lrt:LRI_1037, lrt:LRI_1036, lmu:LBLM1_10625, acou:A5CBH24_14940, lrt:LRI_1831, lre:Lreu_0644, hde:HDEF_0153, rbn:RBXJA2T_00395, lre:Lreu_0230, bana:BARAN1_0251, ibu:IB211_02952c, lrr:N134_01745, lagl:BEN83_03670, lor:AYI71_00940, lor:AYI71_04170, lor:AYI71_00865

Subsystem: Pyrimidine metabolism